One subsystem of GCM_P1_P3 (itsamit/GCM), a genome-scale metabolic model of an organism or community that the file does not name: 31 reactions and 33 genes.
The model file names no subsystems; reactions are grouped by the subsystem or pathway that their identifiers have in BiGG, VMH, KEGG or MetaCyc, so a group may be only a fragment of its pathway.

- Acetyl-CoA + L-Serine -> CoA + O-Acetyl-L-serine in the c0ml. acetyl CoA L serine O acetyltransferase (EC 2.3.1.30), encoded by fig|6666666.1000594.peg.2351.
- H2S + O-Acetyl-L-serine -> Acetate + L-Cysteine in the c0ml. O3 acetyl L serine hydrogen sulfide 2 amino 2 carboxyethyltransferase (EC 2.5.1.47, 2.5.1.65), encoded by fig|6666666.1000594.peg.2350.
- H2O + L-Cysteine -> NH3 + Pyruvate + H+ + H2S in the c0ml. L Cysteine hydrogen sulfide lyase deaminating pyruvate forming (EC 4.1.99.1, 4.4.1.1, 4.4.1.28), encoded by fig|6666666.1000594.peg.1110 or fig|6666666.1000594.peg.913 or fig|6666666.1000594.peg.1514.
- Mercaptopyruvate + Sulfite <-> Pyruvate + H2S2O3 in the c0ml. 3-Mercaptopyruvate:cyanide sulfurtransferase (EC 2.8.1.2), encoded by fig|6666666.1000594.peg.650.
- O-Acetyl-L-homoserine + H2S2O3 + trdrd -> Acetate + H+ + Sulfite + Homocysteine + trdox in the c0ml. O acetyl L homoserine acetate lyase L homocysteine forming, encoded by fig|6666666.1000594.peg.269 or fig|6666666.1000594.peg.1109 or fig|6666666.1000594.peg.629.
- Homocysteine + 5-Methyltetrahydropteroyltri-L-glutamate <-> L-Methionine + Tetrahydropteroyltri-L-glutamate in the c0ml. 5 Methyltetrahydropteroyltri L glutamate L homocysteine S methyltransferase (EC 2.1.1.14), encoded by fig|6666666.1000594.peg.1112.
- H2O + ATP + L-Methionine -> Phosphate + PPi + S-Adenosyl-L-methionine + H+ in the c0ml. ATP L methionine S adenosyltransferase (EC 2.5.1.6), encoded by fig|6666666.1000594.peg.2030.
- S-Adenosyl-L-methionine + H+ -> CO2 + S-Adenosylmethioninamine in the c0ml. S adenosyl L methionine carboxy lyase 5 deoxy 5 adenosyl3 aminopropylmethylsulfonium forming (EC 4.1.1.50), encoded by unknown gene.
- S-Adenosylmethioninamine + Putrescine -> Spermidine + H+ + 5-Methylthioadenosine in the c0ml. S-Adenosylmethioninamine:putrescine 3-aminopropyltransferase (EC 2.5.1.16), encoded by fig|6666666.1000594.peg.929.
- H2O + S-Adenosyl-homocysteine <-> Homocysteine + Adenosine in the c0ml. S-Adenosyl-L-homocysteine hydrolase (EC 3.3.1.1), encoded by fig|6666666.1000594.peg.344.
- O-Succinyl-L-homoserine + H2S -> Succinate + Homocysteine in the c0ml. O4 succinyl L homoserine hydrogen sulfide S 3 amino 3 carboxypropyltransferase (EC 2.5.1.-, 2.5.1.48), encoded by fig|6666666.1000594.peg.269 or fig|6666666.1000594.peg.1109 or fig|6666666.1000594.peg.629.
- H2S + O-Acetyl-L-homoserine -> Acetate + Homocysteine in the c0ml. O acetyl L homoserine hydrogen sulfide S 3 amino 3 carboxypropyltransferase (EC 2.5.1.49, 4.2.99.10), encoded by fig|6666666.1000594.peg.269 or fig|6666666.1000594.peg.1109 or fig|6666666.1000594.peg.629.
- Acetyl-CoA + L-Homoserine -> CoA + O-Acetyl-L-homoserine in the c0ml. Acetyl-CoA:L-homoserine O-acetyltransferase (EC 2.3.1.31), encoded by fig|6666666.1000594.peg.268 or fig|6666666.1000594.peg.1839.
- 3-Mercaptolactate + NAD <-> NADH + H+ + Mercaptopyruvate in the c0ml. 3-Mercaptolactate:NAD+ oxidoreductase (EC 1.1.1.27), encoded by fig|6666666.1000594.peg.1039.
- Acetyl-CoA + L-Serine -> CoA + O-Acetyl-L-serine in the c0csp. acetyl CoA L serine O acetyltransferase (EC 2.3.1.30), encoded by fig|6666666.1000126.peg.3546 or fig|6666666.1000126.peg.487.
- H2S + O-Acetyl-L-serine -> Acetate + L-Cysteine in the c0csp. O3 acetyl L serine hydrogen sulfide 2 amino 2 carboxyethyltransferase (EC 2.5.1.47, 2.5.1.65), encoded by fig|6666666.1000126.peg.488.
- L-Cysteine + O-Acetyl-L-homoserine <-> Acetate + H+ + Cystathionine in the c0csp. O-Acetyl-L-homoserine succinate-lyase (adding cysteine) (EC 2.5.1.48), encoded by fig|6666666.1000126.peg.1580.
- O-Succinyl-L-homoserine + H2S -> Succinate + Homocysteine in the c0csp. O4 succinyl L homoserine hydrogen sulfide S 3 amino 3 carboxypropyltransferase (EC 2.5.1.-, 2.5.1.48), encoded by fig|6666666.1000126.peg.3269 or fig|6666666.1000126.peg.2217.
- Homocysteine + 5-Methyltetrahydropteroyltri-L-glutamate <-> L-Methionine + Tetrahydropteroyltri-L-glutamate in the c0csp. 5 Methyltetrahydropteroyltri L glutamate L homocysteine S methyltransferase (EC 2.1.1.14), encoded by fig|6666666.1000126.peg.3030.
- H2O + ATP + L-Methionine -> Phosphate + PPi + S-Adenosyl-L-methionine + H+ in the c0csp. ATP L methionine S adenosyltransferase (EC 2.5.1.6), encoded by fig|6666666.1000126.peg.915.
- S-Adenosyl-L-methionine + H+ -> CO2 + S-Adenosylmethioninamine in the c0csp. S adenosyl L methionine carboxy lyase 5 deoxy 5 adenosyl3 aminopropylmethylsulfonium forming (EC 4.1.1.50), encoded by fig|6666666.1000126.peg.2977.
- S-Adenosylmethioninamine + Putrescine -> H+ + 5-Methylthioadenosine + Spermidine in the c0csp. S-Adenosylmethioninamine:putrescine 3-aminopropyltransferase (EC 2.5.1.16), encoded by fig|6666666.1000126.peg.670 or fig|6666666.1000126.peg.2980.
- 5-Methylthioadenosine + H2O <-> Adenine + 5-Methylthio-D-ribose in the c0csp. Methylthioadenosine methylthioribohydrolase (EC 3.2.2.16, 3.2.2.9), encoded by fig|6666666.1000126.peg.404 and fig|6666666.1000126.peg.404.
- H2O + S-Adenosyl-homocysteine <-> Adenine + S-Ribosylhomocysteine in the c0csp. S-Adenosyl-L-homocysteine homocysteinylribohydrolase (EC 3.2.2.9), encoded by fig|6666666.1000126.peg.404 and fig|6666666.1000126.peg.404.
- H2O + S-Adenosyl-homocysteine <-> Homocysteine + Adenosine in the c0csp. S-Adenosyl-L-homocysteine hydrolase (EC 3.3.1.1), encoded by fig|6666666.1000126.peg.808.
- 5-Methyltetrahydrofolate + Homocysteine -> Tetrahydrofolate + L-Methionine in the c0csp. 5-Methyltetrahydrofolate:L-homocysteine S-methyltransferase (EC 2.1.1.13), encoded by unknown gene.
- H2O + O-Succinyl-L-homoserine -> NH3 + Succinate + H+ + 2-Oxobutyrate in the c0csp. O Succinyl L homoserine succinate lyase deaminating 2 oxobutanoate forming (EC 2.5.1.48, 4.3.1.-), encoded by fig|6666666.1000126.peg.1580.
- Acetyl-CoA + L-Homoserine -> CoA + O-Acetyl-L-homoserine in the c0csp. Acetyl-CoA:L-homoserine O-acetyltransferase (EC 2.3.1.31), encoded by fig|6666666.1000126.peg.3268 or fig|6666666.1000126.peg.735.
- O-Acetyl-L-homoserine + H2S2O3 + trdrd -> Acetate + H+ + Sulfite + Homocysteine + trdox in the c0csp. O acetyl L homoserine acetate lyase L homocysteine forming, encoded by fig|6666666.1000126.peg.3269 or fig|6666666.1000126.peg.2217.
- H2S + O-Acetyl-L-homoserine -> Acetate + Homocysteine in the c0csp. O acetyl L homoserine hydrogen sulfide S 3 amino 3 carboxypropyltransferase (EC 2.5.1.49, 4.2.99.10), encoded by fig|6666666.1000126.peg.3269 or fig|6666666.1000126.peg.2217.
- 3-Mercaptolactate + NAD <-> Mercaptopyruvate + NADH + H+ in the c0csp. 3-Mercaptolactate:NAD+ oxidoreductase (EC 1.1.1.27), encoded by fig|6666666.1000126.peg.654 or fig|6666666.1000126.peg.3368.

Genes: fig|6666666.1000594.peg.2351, fig|6666666.1000594.peg.2350, fig|6666666.1000594.peg.269, fig|6666666.1000594.peg.1109, fig|6666666.1000594.peg.629, fig|6666666.1000594.peg.1112, fig|6666666.1000594.peg.1110, fig|6666666.1000594.peg.913, fig|6666666.1000594.peg.1514, fig|6666666.1000594.peg.2030, fig|6666666.1000594.peg.650, fig|6666666.1000594.peg.268, fig|6666666.1000594.peg.1839, fig|6666666.1000594.peg.1039, fig|6666666.1000594.peg.929, fig|6666666.1000594.peg.344, fig|6666666.1000126.peg.3546, fig|6666666.1000126.peg.487, fig|6666666.1000126.peg.404, fig|6666666.1000126.peg.488, fig|6666666.1000126.peg.3269, fig|6666666.1000126.peg.2217, fig|6666666.1000126.peg.3030, fig|6666666.1000126.peg.915, fig|6666666.1000126.peg.1580, fig|6666666.1000126.peg.3268, fig|6666666.1000126.peg.735, fig|6666666.1000126.peg.654, fig|6666666.1000126.peg.3368, fig|6666666.1000126.peg.670, fig|6666666.1000126.peg.2980, fig|6666666.1000126.peg.808, fig|6666666.1000126.peg.2977

Subsystem: Cysteine and methionine metabolism